Lysine metabolism in Klebsiella pneumoniae DMC0526
Subsystem of AGORA2 Klebsiella pneumoniae DMC0526, a genome-scale metabolic model of Klebsiella pneumoniae DMC0526, version 2.01. It holds 23 reactions and 30 genes.
Reactions are grouped by the subsystem they have in other AGORA2 strains.

1. 2-oxodipate:lipoamide 2-oxidoreductase(decarboxylating and acceptor-succinylating) (2OXOADOX)
   2-oxoadipate(2-) + CoA + NAD+ → CO2 + glutaryl-CoA(5-) + NADH  (cytoplasm)
   Genes: WP_004151782.1

2. Lysine biosynthesis AAA pathway 2/AcetylCoA to Lysine (ACCOALYS2)
   N2-Acetyl-L-aminoadipyl-delta-phosphate + NADPH → N2-Acetyl-L-aminoadipate semialdehyde + NADP+ + phosphate  (cytoplasm)
   Genes: WP_002905425.1 or HK54_RS26285 or WP_002920570.1 or WP_002913227.1 or HK54_RS08270
   MetaNetX MNXR22677

3. N2-(D-1-carboxylethyl)-L-lysine:NADP+ oxidoreductase (L-lysine-forming) (CELYSOR)
   H2O + Lysopine + NADP+ ⇌ H+ + L-lysine + NADPH + Pyruvate  (cytoplasm)
   Genes: WP_002890227.1 or HK54_RS15020

4. L-Lysine:NAD+ 6-oxidoreductase (deaminating) (LYS6OR)
   H2O + L-lysine + NAD+ ⇌ L-allysine + H+ + NADH + Ammonium  (cytoplasm)
   Genes: HK54_RS23275

5. Lysine 2,3-aminomutase (EC 5.4.3.2) (LYSAM)
   L-lysine ⇌ (3S)-3,6-Diaminohexanoate  (cytoplasm)
   Genes: HK54_RS06715
   MetaNetX MNXR3345

6. lysine decarboxylase (LYSDC), EC 4.1.1.18
   H+ + L-lysine → 1,5-Diaminopentane + CO2  (cytoplasm)
   Genes: WP_002916576.1 or HK54_RS15900 or HK54_RS23060
   MetaNetX MNXR3346

7. Cadaverine aminotranferase (DAPAT)
   1,5-Diaminopentane + 2-Oxoglutarate → L-glutamate + H2O + H+ + Piperideine  (cytoplasm)

8. 5-aminopentanoate:2-oxoglutarate aminotransferase (APTNAT), EC 2.6.1.48
   5-Aminopentanoate + 2-Oxoglutarate ⇌ L-glutamate + 5-Oxopentanoate  (cytoplasm)
   MetaNetX MNXR30727

9. succinyldiaminopimelate transaminase (SDPTA), EC 2.6.1.17
   2-Oxoglutarate + N-Succinyl-LL-2,6-diaminoheptanedioate ⇌ L-glutamate + N-Succinyl-2-L-amino-6-oxoheptanedioate  (cytoplasm)
   Genes: 1284796.3.3824_8.peg
   MetaNetX MNXR32377

10. glutarate-semialdehyde:NAD+ oxidoreductase (OXPTNDH), EC 1.2.1.20
   H2O + NAD+ + 5-Oxopentanoate ⇌ Glutarate + 2 H+ + NADH  (cytoplasm)
   MetaNetX MNXR4009

11. glutaryl-CoA synthetase (GLCOAS), EC 6.2.1.6
   ATP + CoA + Glutarate → ADP + glutaryl-CoA(5-) + phosphate  (cytoplasm)

12. Piperideine dehydrogenase (PPRDNDH), EC 1.5.1
   2 H2O + NAD+ + Piperideine → 5-Aminopentanoate + H+ + NADH  (cytoplasm)

13. Lysine racemase (LYSR)
   L-lysine ⇌ D-lysine  (cytoplasm)
   Genes: HK54_RS14000 or HK54_RS11060

14. D-2,6-Diaminohexanoic acid 5,6-aminomutase (DAHAM)
   D-lysine ⇌ 2,5-Diaminohexanoate  (cytoplasm)
   Genes: WP_002889272.1

15. 4-hydroxy-tetrahydrodipicolinate synthase (4HTHDS)
   L-Aspartate 4-semialdehyde + Pyruvate ⇌ 4-hydroxy-tetrahydrodipicolinate + H2O + H+  (cytoplasm)
   Genes: 1284796.3.1069.peg or 1284796.3.1336.peg or 1284796.3.5097.peg

16. 4-hydroxy-tetrahydrodipicolinate reductase (4HTHDR)
   4-hydroxy-tetrahydrodipicolinate + H+ + NADH ⇌ H2O + NAD+ + 2,3,4,5-Tetrahydrodipicolinate  (cytoplasm)
   Genes: 1284796.3.2076.peg

17. tetrahydrodipicolinate succinylase (THDPS), EC 2.3.1.117
   H2O + Succinyl-CoA + 2,3,4,5-Tetrahydrodipicolinate → CoA + N-Succinyl-2-L-amino-6-oxoheptanedioate  (cytoplasm)
   Genes: 1284796.3.751.peg
   MetaNetX MNXR5036

18. N-acetyl-L,L-diaminopimelate deacetylase (DAPDA), EC 3.5.1.47
   H2O + N6-Acetyl-LL-2,6-diaminoheptanedioate ⇌ LL-2,6-Diaminoheptanedioate + Acetate  (cytoplasm)
   Genes: 1284796.3.2547_17.peg
   MetaNetX MNXR6536

19. diaminopimelate epimerase (DAPE), EC 5.1.1.7
   LL-2,6-Diaminoheptanedioate ⇌ meso-2,6-Diaminoheptanedioate  (cytoplasm)
   Genes: WP_002883394.1 or HK54_RS14160
   MetaNetX MNXR1432

20. diaminopimelate decarboxylase (DAPDC), EC 4.1.1.20
   meso-2,6-Diaminoheptanedioate + H+ → CO2 + L-lysine  (cytoplasm)
   Genes: 1284796.3.2557_22.peg or 1284796.3.529_21.peg or 1284796.3.680_22.peg
   MetaNetX MNXR1430

21. HMR 6975 (HMR_6975), EC 2.1.1.43
   S-Adenosyl-L-methionine + Peptidyl-L-lysine → Protein N6-Methyl-L-Lysine + S-Adenosyl-L-homocysteine  (cytoplasm)
   Genes: HK54_RS23710
   Rhea 51739; KEGG R03875

22. S-Adenosyl-L-Methionine:Cytochrome-C-L-Lysine N6-Methyltransferase (HMR_6976), EC 2.1.1.43
   Protein N6-Methyl-L-Lysine + S-Adenosyl-L-methionine → Protein N6,N6-dimethyl-L-lysine + S-Adenosyl-L-homocysteine  (cytoplasm)
   Genes: HK54_RS23710
   Rhea 54199; KEGG R04866

23. succinyl-diaminopimelate desuccinylase (SDPDS), EC 3.5.1.18
   H2O + N-Succinyl-LL-2,6-diaminoheptanedioate → LL-2,6-Diaminoheptanedioate + Succinate  (cytoplasm)
   Genes: 1284796.3.1062.peg
   MetaNetX MNXR4792

Genes: WP_004151782.1, 1284796.3.2076.peg, 1284796.3.1069.peg, 1284796.3.1336.peg, 1284796.3.5097.peg, WP_002905425.1, HK54_RS26285, WP_002920570.1, WP_002913227.1, HK54_RS08270, WP_002890227.1, HK54_RS15020, WP_002889272.1, 1284796.3.2547_17.peg, 1284796.3.2557_22.peg, 1284796.3.529_21.peg, 1284796.3.680_22.peg, WP_002883394.1, HK54_RS14160, HK54_RS23710, HK54_RS23275, HK54_RS06715, WP_002916576.1, HK54_RS15900, HK54_RS23060, HK54_RS14000, HK54_RS11060, 1284796.3.1062.peg, 1284796.3.3824_8.peg, 1284796.3.751.peg